One subsystem of AGORA2 Escherichia coli KTE62, a genome-scale metabolic model of Escherichia coli KTE62, version 2.01: 18 reactions and 10 genes.

- L-alanyl-L-aspartate + H2O <-> L-alanine + L-aspartate in the cytosol. Hydrolysis of L-alanyl-L-aspartate (EC 3.4.11.23), encoded by (A1SW_RS20200 or WP_001018194.1) or A1SW_RS22105 or A1SW_RS08680 or A1SW_RS16455 or A1SW_RS19730 or A1SW_RS16975 or (A1SW_RS08090 or WP_000133562.1) or (A1SW_RS16975 or A1SW_RS21675).
- L-alanyl-L-glutamine + H2O <-> L-alanine + L-glutamine in the cytosol. Hydrolysis of L-alanyl-L-glutamine (EC 3.4.11.23), encoded by (A1SW_RS20200 or WP_001018194.1) or A1SW_RS22105 or A1SW_RS08680 or A1SW_RS16455 or A1SW_RS19730 or A1SW_RS16975 or (A1SW_RS08090 or WP_000133562.1) or (A1SW_RS16975 or A1SW_RS21675).
- L-alanyl-L-glutamate + H2O <-> L-alanine + L-glutamate in the cytosol. Hydrolysis of L-alanyl-L-glutamate (EC 3.4.11.23), encoded by (WP_001018194.1 or A1SW_RS20200) or A1SW_RS22105 or A1SW_RS08680 or A1SW_RS16455 or A1SW_RS19730 or A1SW_RS16975 or (A1SW_RS08090 or WP_000133562.1) or (A1SW_RS16975 or A1SW_RS21675).
- L-alanylglycine + H2O <-> L-alanine + Glycine in the cytosol. Hydrolysis of L-alanylglycine (EC 3.4.11.23), encoded by (WP_001018194.1 or A1SW_RS20200) or A1SW_RS22105 or A1SW_RS08680 or A1SW_RS16455 or A1SW_RS19730 or A1SW_RS16975 or (A1SW_RS08090 or WP_000133562.1) or (A1SW_RS16975 or A1SW_RS21675).
- L-alanyl-L-histidine + H2O <-> L-alanine + L-histidine in the cytosol. Hydrolysis of L-alanyl-L-histidine (EC 3.4.11.23), encoded by (A1SW_RS20200 or WP_001018194.1) or A1SW_RS22105 or A1SW_RS08680 or A1SW_RS16455 or A1SW_RS19730 or A1SW_RS16975 or (WP_000133562.1 or A1SW_RS08090) or (A1SW_RS16975 or A1SW_RS21675).
- L-alanyl-L-leucine + H2O <-> L-alanine + L-leucine in the cytosol. Hydrolysis of L-alanyl-L-leucine (EC 3.4.11.23), encoded by (A1SW_RS20200 or WP_001018194.1) or A1SW_RS22105 or A1SW_RS08680 or A1SW_RS16455 or A1SW_RS19730 or A1SW_RS16975 or (WP_000133562.1 or A1SW_RS08090) or (A1SW_RS16975 or A1SW_RS21675).
- L-alanyl-L-threonine + H2O <-> L-alanine + L-threonine in the cytosol. Hydrolysis of L-alanyl-L-threonine (EC 3.4.11.23), encoded by (WP_001018194.1 or A1SW_RS20200) or A1SW_RS22105 or A1SW_RS08680 or A1SW_RS16455 or A1SW_RS19730 or A1SW_RS16975 or (WP_000133562.1 or A1SW_RS08090) or (A1SW_RS21675 or A1SW_RS16975).
- H2O + L-methionyl-L-alanine <-> L-alanine + L-methionine in the cytosol. Hydrolysis of L-methionyl-L-alanine (EC 3.4.11.23), encoded by (WP_001018194.1 or A1SW_RS20200) or A1SW_RS22105 or A1SW_RS08680 or A1SW_RS16455 or A1SW_RS19730 or A1SW_RS16975 or (WP_000133562.1 or A1SW_RS08090) or (A1SW_RS16975 or A1SW_RS21675).
- Glycyl-L-methionine + H2O <-> Glycine + L-methionine in the cytosol. Hydrolysis of Glycyl-L-methionine (EC 3.4.11.23), encoded by (WP_001018194.1 or A1SW_RS20200) or A1SW_RS22105 or A1SW_RS08680 or A1SW_RS16455 or A1SW_RS19730 or A1SW_RS16975 or (A1SW_RS08090 or WP_000133562.1) or (A1SW_RS16975 or A1SW_RS21675).
- Glycyl-L-asparagine + H2O <-> L-asparagine + Glycine in the cytosol. Hydrolysis of Glycyl-L-asparagine (EC 3.4.11.23), encoded by (A1SW_RS20200 or WP_001018194.1) or A1SW_RS22105 or A1SW_RS08680 or A1SW_RS16455 or A1SW_RS19730 or A1SW_RS16975 or (WP_000133562.1 or A1SW_RS08090) or (A1SW_RS21675 or A1SW_RS16975).
- Glycyl-L-aspartate + H2O <-> L-aspartate + Glycine in the cytosol. Hydrolysis of Glycyl-L-aspartate (EC 3.4.11.23), encoded by (A1SW_RS20200 or WP_001018194.1) or A1SW_RS22105 or A1SW_RS08680 or A1SW_RS16455 or A1SW_RS19730 or A1SW_RS16975 or (A1SW_RS08090 or WP_000133562.1) or (A1SW_RS21675 or A1SW_RS16975).
- Glycyl-L-glutamine + H2O <-> L-glutamine + Glycine in the cytosol. Hydrolysis of Glycyl-L-glutamine (EC 3.4.11.23), encoded by (A1SW_RS20200 or WP_001018194.1) or A1SW_RS22105 or A1SW_RS08680 or A1SW_RS16455 or A1SW_RS19730 or A1SW_RS16975 or (WP_000133562.1 or A1SW_RS08090) or (A1SW_RS16975 or A1SW_RS21675).
- Glycyl-L-glutamate + H2O <-> L-glutamate + Glycine in the cytosol. Hydrolysis of Glycyl-L-glutamate (EC 3.4.11.23), encoded by (WP_001018194.1 or A1SW_RS20200) or A1SW_RS22105 or A1SW_RS08680 or A1SW_RS16455 or A1SW_RS19730 or A1SW_RS16975 or (WP_000133562.1 or A1SW_RS08090) or (A1SW_RS16975 or A1SW_RS21675).
- Glycylleucine + H2O <-> Glycine + L-leucine in the cytosol. Hydrolysis of Glycylleucine (EC 3.4.11.2), encoded by (A1SW_RS20200 or WP_001018194.1) or A1SW_RS22105 or A1SW_RS08680 or A1SW_RS16455 or A1SW_RS19730 or A1SW_RS16975 or (WP_000133562.1 or A1SW_RS08090) or (A1SW_RS21675 or A1SW_RS16975).
- Glycylphenylalanine + H2O <-> Glycine + L-phenylalanine in the cytosol. Hydrolysis of Glycylphenylalanine (EC 3.4.11.2), encoded by (WP_001018194.1 or A1SW_RS20200) or A1SW_RS22105 or A1SW_RS08680 or A1SW_RS16455 or A1SW_RS19730 or A1SW_RS16975 or (WP_000133562.1 or A1SW_RS08090) or (A1SW_RS16975 or A1SW_RS21675).
- Glycylproline + H2O <-> Glycine + L-proline in the cytosol. Hydrolysis of Prolylglycine (EC 3.4.13.18), encoded by (A1SW_RS20200 or WP_001018194.1) or A1SW_RS22105 or A1SW_RS08680 or A1SW_RS16455 or A1SW_RS19730 or A1SW_RS16975 or (WP_000133562.1 or A1SW_RS08090) or (A1SW_RS16975 or A1SW_RS21675).
- Glycyl-L-tyrosine + H2O <-> Glycine + L-tyrosine in the cytosol. Hydrolysis of Glycyl-L-tyrosine (EC 3.4.11.23), encoded by (WP_001018194.1 or A1SW_RS20200) or A1SW_RS22105 or A1SW_RS08680 or A1SW_RS16455 or A1SW_RS19730 or A1SW_RS16975 or (A1SW_RS08090 or WP_000133562.1) or (A1SW_RS21675 or A1SW_RS16975).
- Gly-Cys + H2O -> L-cysteine + Glycine in the cytosol. Gly-Cys aminopeptidase, encoded by (A1SW_RS20200 or WP_001018194.1) or A1SW_RS22105 or A1SW_RS08680 or A1SW_RS16455 or A1SW_RS19730 or A1SW_RS16975 or (WP_000133562.1 or A1SW_RS08090) or (A1SW_RS16975 or A1SW_RS21675).

Genes: A1SW_RS20200, WP_001018194.1, A1SW_RS22105, A1SW_RS08680, A1SW_RS16455, A1SW_RS19730, A1SW_RS16975, A1SW_RS08090, WP_000133562.1, A1SW_RS21675

Subsystem: Peptide metabolism